Biosynthesis of nucleotide sugars - Pasteurella multocida subsp. multocida Pm70
KEGG pathway pmu01250
Organism: Pasteurella multocida subsp. multocida Pm70 (Prokaryotes > Bacteria > other Gammaproteobacteria > Pasteurella)
The steps and any description are KEGG's general ones. This genome's genes are matched to them by orthology.
Class: Pathway map

[UDP-MurNAc biosynthesis, Fru-6P => UDP-MurNAc (module M00995, complete in this genome)]
Step 1: D-Fructose 6-phosphate => D-Glucosamine 6-phosphate. L-Glutamine + D-Fructose 6-phosphate <=> L-Glutamate + D-Glucosamine 6-phosphate (R00768, EC 2.6.1.16). Catalysed by glutamine---fructose-6-phosphate transaminase (isomerizing): glmS (PM1731).
Step 2: D-Glucosamine 6-phosphate => alpha-D-Glucosamine 1-phosphate. alpha-D-Glucosamine 1-phosphate <=> D-Glucosamine 6-phosphate (R02060, EC 5.4.2.10). Catalysed by phosphoglucosamine mutase: mrsA (PM0440).
Step 3: alpha-D-Glucosamine 1-phosphate => N-Acetyl-alpha-D-glucosamine 1-phosphate. Acetyl-CoA + alpha-D-Glucosamine 1-phosphate <=> CoA + N-Acetyl-alpha-D-glucosamine 1-phosphate (R05332, EC 2.3.1.157). Catalysed by bifunctional UDP-N-acetylglucosamine pyrophosphorylase / glucosamine-1-phosphate N-acetyltransferase: glmU (PM1806).
Step 4: N-Acetyl-alpha-D-glucosamine 1-phosphate => UDP-N-acetyl-alpha-D-glucosamine. UTP + N-Acetyl-alpha-D-glucosamine 1-phosphate <=> Diphosphate + UDP-N-acetyl-alpha-D-glucosamine (R00416, EC 2.7.7.23). Catalysed by bifunctional UDP-N-acetylglucosamine pyrophosphorylase / glucosamine-1-phosphate N-acetyltransferase: glmU.
Step 5: UDP-N-acetyl-alpha-D-glucosamine => UDP-N-acetyl-3-(1-carboxyvinyl)-D-glucosamine. Phosphoenolpyruvate + UDP-N-acetyl-alpha-D-glucosamine <=> UDP-N-acetyl-3-(1-carboxyvinyl)-D-glucosamine + Orthophosphate (R00660, EC 2.5.1.7). Catalysed by UDP-N-acetylglucosamine 1-carboxyvinyltransferase: murZ (PM0180).
Step 6: UDP-N-acetyl-3-(1-carboxyvinyl)-D-glucosamine => UDP-N-acetylmuramate. UDP-N-acetylmuramate + NAD+ <=> UDP-N-acetyl-3-(1-carboxyvinyl)-D-glucosamine + NADH + H+ (R03191, EC 1.3.1.98). Catalysed by UDP-N-acetylmuramate dehydrogenase: murB (PM1589). Alternatively: UDP-N-acetylmuramate + NADP+ <=> UDP-N-acetyl-3-(1-carboxyvinyl)-D-glucosamine + NADPH + H+ (R03192, EC 1.3.1.98). Catalysed by UDP-N-acetylmuramate dehydrogenase: murB.

[ADP-LDmanHep biosynthesis, sedoheptulose-7P => ADP-LDmanHep (module M00064, complete in this genome)]
Step 1: Sedoheptulose 7-phosphate <=> D-glycero-beta-D-manno-Heptose 7-phosphate (R05645, EC 5.3.1.28). Catalysed by D-sedoheptulose 7-phosphate isomerase: gmhA (PM0122).
Step 2: D-glycero-beta-D-manno-Heptose 7-phosphate => D-glycero-beta-D-manno-Heptose 1,7-bisphosphate. ATP + D-glycero-beta-D-manno-Heptose 7-phosphate <=> ADP + D-glycero-beta-D-manno-Heptose 1,7-bisphosphate (R05646, EC 2.7.1.167). Catalysed by D-beta-D-heptose 7-phosphate kinase / D-beta-D-heptose 1-phosphate adenosyltransferase: rfaE (PM0884).
Step 3: D-glycero-beta-D-manno-Heptose 1,7-bisphosphate => D-glycero-beta-D-manno-Heptose 1-phosphate. D-glycero-beta-D-manno-Heptose 1,7-bisphosphate + H2O <=> D-glycero-beta-D-manno-Heptose 1-phosphate + Orthophosphate (R05647, EC 3.1.3.82). Catalysed by D-glycero-D-manno-heptose 1,7-bisphosphate phosphatase: PM1727.
Step 4: D-glycero-beta-D-manno-Heptose 1-phosphate => ADP-D-glycero-beta-D-manno-heptose. ATP + D-glycero-beta-D-manno-Heptose 1-phosphate <=> Diphosphate + ADP-D-glycero-beta-D-manno-heptose (R05644, EC 2.7.7.70). Catalysed by D-beta-D-heptose 7-phosphate kinase / D-beta-D-heptose 1-phosphate adenosyltransferase: rfaE.
Step 5: ADP-D-glycero-beta-D-manno-heptose <=> ADP-L-glycero-beta-D-manno-heptose (R05176, EC 5.1.3.20). Catalysed by ADP-L-glycero-D-manno-heptose 6-epimerase: rfaD (PM1342).

[CMP-KDO biosynthesis, ribulose-5P => CMP-KDO (module M00063, complete in this genome)]
Step 1: D-Ribulose 5-phosphate => D-Arabinose 5-phosphate. D-Arabinose 5-phosphate <=> D-Ribulose 5-phosphate (R01530, EC 5.3.1.13). Catalysed by arabinose-5-phosphate isomerase: kpsF (PM0525).
Step 2: D-Arabinose 5-phosphate => 3-Deoxy-D-manno-octulosonate 8-phosphate. 3-Deoxy-D-manno-octulosonate 8-phosphate + Orthophosphate <=> Phosphoenolpyruvate + D-Arabinose 5-phosphate + H2O (R03254, EC 2.5.1.55). Catalysed by 2-dehydro-3-deoxyphosphooctonate aldolase (KDO 8-P synthase): kdsA (PM0558).
Step 3: 3-Deoxy-D-manno-octulosonate 8-phosphate => 3-Deoxy-D-manno-octulosonate. 3-Deoxy-D-manno-octulosonate 8-phosphate + H2O <=> 3-Deoxy-D-manno-octulosonate + Orthophosphate (R03350, EC 3.1.3.45). Catalysed by 3-deoxy-D-manno-octulosonate 8-phosphate phosphatase (KDO 8-P phosphatase): PM0524.
Step 4: 3-Deoxy-D-manno-octulosonate => CMP-3-deoxy-D-manno-octulosonate. CTP + 3-Deoxy-D-manno-octulosonate <=> Diphosphate + CMP-3-deoxy-D-manno-octulosonate (R03351, EC 2.7.7.38). Catalysed by 3-deoxy-manno-octulosonate cytidylyltransferase (CMP-KDO synthetase): kdsB (PM0858).

[UDP-L-FucNAc biosynthesis, UDP-GlcNAc => UDP-L-FucNAc (module M00923, complete in this genome)]
Step 1: UDP-N-acetyl-alpha-D-glucosamine => UDP-2-acetamido-2,6-dideoxy-beta-L-arabino-hexos-4-ulose. UDP-N-acetyl-alpha-D-glucosamine <=> UDP-2-acetamido-2,6-dideoxy-beta-L-arabino-hexos-4-ulose + H2O (R09697, EC 4.2.1.115). Catalysed by UDP-N-acetylglucosamine 4,6-dehydratase: wbjB (PM1007).
Step 2: UDP-2-acetamido-2,6-dideoxy-beta-L-arabino-hexos-4-ulose <=> UDP-2-acetamido-2,6-dideoxy-beta-L-lyxo-4-hexulose (R12553, EC 1.1.1.367). Catalysed by UDP-2-acetamido-2,6-beta-L-arabino-hexul-4-ose reductase: wbjC (PM1008).
Step 3: UDP-2-acetamido-2,6-dideoxy-beta-L-lyxo-4-hexulose => UDP-2-acetamido-2,6-dideoxy-beta-L-talose. UDP-2-acetamido-2,6-dideoxy-beta-L-lyxo-4-hexulose + NADPH + H+ <=> UDP-2-acetamido-2,6-dideoxy-beta-L-talose + NADP+ (R12552, EC 1.1.1.367). Catalysed by UDP-2-acetamido-2,6-beta-L-arabino-hexul-4-ose reductase: wbjC.
Step 4: UDP-2-acetamido-2,6-dideoxy-beta-L-talose <=> UDP-N-acetyl-beta-L-fucosamine (R10676, EC 5.1.3.28). Catalysed by UDP-N-acetyl-L-fucosamine synthase: wbjD (PM1009).

[UDP-Gal biosynthesis, Gal => UDP-Gal (module M00554, complete in this genome)]
Step 1: alpha-D-Galactose => alpha-D-Galactose 1-phosphate. ATP + alpha-D-Galactose <=> ADP + alpha-D-Galactose 1-phosphate (R01092, EC 2.7.1.6). Catalysed by galactokinase: galK (PM1035).
Step 2: alpha-D-Galactose 1-phosphate => UDP-alpha-D-galactose. UDP-glucose + alpha-D-Galactose 1-phosphate <=> D-Glucose 1-phosphate + UDP-alpha-D-galactose (R00955, EC 2.7.7.12). Catalysed by UDPglucose--hexose-1-phosphate uridylyltransferase: galT (PM1036).

[GDP-DDmanHep biosynthesis, sedoheptulose-7P => GDP-DDmanHep (module M01028, partly present)]
Step 1: Sedoheptulose 7-phosphate <=> D-glycero-alpha-D-manno-Heptose 7-phosphate (R09769, EC 5.3.1.28). Catalysed by D-sedoheptulose 7-phosphate isomerase: gmhA.
Step 2: D-glycero-alpha-D-manno-Heptose 7-phosphate => D-glycero-alpha-D-manno-Heptose 1,7-bisphosphate. Reaction R09770. No gene is listed for this step.
Step 3: D-glycero-alpha-D-manno-Heptose 1,7-bisphosphate => D-glycero-alpha-D-manno-Heptose 1-phosphate. D-glycero-alpha-D-manno-Heptose 1,7-bisphosphate + H2O <=> D-glycero-alpha-D-manno-Heptose 1-phosphate + Orthophosphate (R09771, EC 3.1.3.83). Catalysed by D-glycero-D-manno-heptose 1,7-bisphosphate phosphatase: PM1727.
Step 4: D-glycero-alpha-D-manno-Heptose 1-phosphate => GDP-D-glycero-alpha-D-manno-heptose. Reaction R09772. No gene is listed for this step.

[UDP-GalNAcA biosynthesis, UDP-GlcNAc => UDP-GalNAcA (module M01036, partly present)]
Step 1: UDP-N-acetyl-alpha-D-glucosamine => UDP-N-acetyl-2-amino-2-deoxy-D-glucuronate. UDP-N-acetyl-alpha-D-glucosamine + 2 NAD+ + H2O <=> UDP-N-acetyl-2-amino-2-deoxy-D-glucuronate + 2 NADH + 2 H+ (R00421, EC 1.1.1.136). Catalysed by UDP-N-acetyl-D-glucosamine/UDP-N-acetyl-D-galactosamine dehydrogenase: PM1003.
Step 2: UDP-N-acetyl-2-amino-2-deoxy-D-glucuronate <=> UDP-N-acetyl-D-galactosaminuronic acid. Reaction R08706. No gene is listed for this step.
Step 3: From the substrate of step 1: UDP-N-acetyl-alpha-D-glucosamine <=> UDP-N-acetyl-D-galactosamine. Reaction R00418. No gene is listed for this step.
Step 4: UDP-N-acetyl-D-galactosamine => UDP-N-acetyl-D-galactosaminuronic acid. UDP-N-acetyl-D-galactosamine + 2 NAD+ + H2O <=> UDP-N-acetyl-D-galactosaminuronic acid + 2 NADH + 2 H+ (R06894, EC 1.1.1.-). Catalysed by UDP-N-acetyl-D-glucosamine/UDP-N-acetyl-D-galactosamine dehydrogenase: PM1003.

[GDP-Man biosynthesis, Fru-6P => GDP-Man (module M01000, partly present)]
Step 1: D-Fructose 6-phosphate <=> D-Mannose 6-phosphate. D-Mannose 6-phosphate <=> D-Fructose 6-phosphate (R00772, EC 5.3.1.8). Catalysed by mannose-6-phosphate isomerase: pmi (PM0829).
Step 2: D-Mannose 6-phosphate <=> D-Mannose 1-phosphate (R01818, EC 5.4.2.8). Catalysed by phosphomannomutase: yhxB (PM1074).
Step 3: D-Mannose 1-phosphate => GDP-mannose. Reaction R00885. No gene is listed for this step.

[Further reactions]
  N-Acetylneuraminate <=> CMP-N-acetylneuraminate. CTP + N-Acetylneuraminate <=> Diphosphate + CMP-N-acetylneuraminate (R01117, EC 2.7.7.43). Catalysed by N-acylneuraminate cytidylyltransferase: neuA (PM0187).
  dTDP-glucose => dTDP-4-oxo-6-deoxy-D-glucose. dTDP-glucose <=> dTDP-4-oxo-6-deoxy-D-glucose + H2O (R06513, EC 4.2.1.46). Catalysed by dTDP-glucose 4,6-dehydratase: rffG (PM1030).
  1,6-Anhydro-N-acetyl-beta-muramate => N-Acetylmuramic acid 6-phosphate. ATP + 1,6-Anhydro-N-acetyl-beta-muramate + H2O <=> ADP + N-Acetylmuramic acid 6-phosphate (R12755, EC 2.7.1.170). Catalysed by anhydro-N-acetylmuramic acid kinase: PM1831.
  D-Glucose 1-phosphate => UDP-glucose. UTP + D-Glucose 1-phosphate <=> Diphosphate + UDP-glucose (R00289, EC 2.7.7.9). Catalysed by UTP--glucose-1-phosphate uridylyltransferase: galU (PM1289).
  UDP-glucose => UDP-glucuronate. UDP-glucose + H2O + 2 NAD+ <=> UDP-glucuronate + 2 NADH + 2 H+ (R00286, EC 1.1.1.22). Catalysed by UDPglucose 6-dehydrogenase: PM0776.
  UDP-glucose <=> UDP-alpha-D-galactose (R00291, EC 5.1.3.2). Catalysed by UDP-glucose 4-epimerase: galE (PM0286).
  D-Glucose 1-phosphate => ADP-glucose. ATP + D-Glucose 1-phosphate <=> Diphosphate + ADP-glucose (R00948, EC 2.7.7.27). Catalysed by glucose-1-phosphate adenylyltransferase: glgC (PM0543).
  alpha-D-Glucose 6-phosphate <=> D-Fructose 6-phosphate (R13199, EC 5.3.1.9). Catalysed by glucose-6-phosphate isomerase: pgi (PM0416).
  D-Fructose => D-Fructose 6-phosphate. ATP + D-Fructose <=> ADP + D-Fructose 6-phosphate (R00760, EC 2.7.1.4). Catalysed by fructokinase: PM1375, PM1849.

[Modules complete in this genome]
  CMP-KDO biosynthesis, ribulose-5P => CMP-KDO (M00063)
  ADP-LDmanHep biosynthesis, sedoheptulose-7P => ADP-LDmanHep (M00064)
  UDP-Gal biosynthesis, Gal => UDP-Gal (M00554)
  UDP-L-FucNAc biosynthesis, UDP-GlcNAc => UDP-L-FucNAc (M00923)
  UDP-GlcNAc biosynthesis, prokaryotes, Fru-6P => UDP-GlcNAc (M00909)
  UDP-MurNAc biosynthesis, Fru-6P => UDP-MurNAc (M00995)
